Path2Models BMID000000141733: Glycolysis / Gluconeogenesis
Organism: Chlamydia muridarum (strain MoPn / Nigg)
27 reactions and 31 genes.
The model assigns no subsystems; reactions are grouped by the KEGG pathway of their KEGG reaction, so a group may be only a fragment of its pathway. Arrows are two-way because the pipeline did not curate directions.

reaction | equation | compartment | EC | gene rule | PMID
D-fructose-1,6-bisphosphate D-glyceraldehyde-3-phosphate-lyase (glycerone-phosphate-forming) | D-fructofuranose 1,6-bisphosphate(4-) ⇌ D-glyceraldehyde 3-phosphate + glycerone phosphate | intracellular | 4.1.2.13 | TC_RS02455 or MetaCyc_GHYU_506_MONOMER | -
D-glyceraldehyde-3-phosphate:NAD+ oxidoreductase (phosphorylating) | H(+) + NADH(2-) + 3-phosphonato-D-glyceroyl phosphate(4-) ⇌ D-glyceraldehyde 3-phosphate + NAD(+) + phosphate | intracellular | 1.2.1.12, 1.2.1.13, 1.2.1.59 | gap or MetaCyc_GHYU_821_MONOMER | -
D-glyceraldehyde-3-phosphate aldose-ketose-isomerase | glycerone phosphate ⇌ D-glyceraldehyde 3-phosphate | intracellular | 5.3.1.1 | tpiA or MetaCyc_GHYU_627_MONOMER | -
D-glyceraldehyde-3-phosphate:NADP+ oxidoreductase (phosphorylating) | H(+) + 3-phosphonato-D-glyceroyl phosphate(4-) + NADPH ⇌ NADP(+) + D-glyceraldehyde 3-phosphate + phosphate | intracellular | 1.2.1.13, 1.2.1.59 | gap or MetaCyc_GHYU_821_MONOMER | -
D-glyceraldehyde 3-phosphate:NADP+ oxidoreductase | H2O + NADP(+) + D-glyceraldehyde 3-phosphate ⇌ 2 H(+) + 3-phospho-D-glycerate + NADPH | intracellular | 1.2.1.9 | MetaCyc_GHYU_821_MONOMER | -
2-Phospho-D-glycerate 2,3-phosphomutase | 3-phospho-D-glycerate ⇌ 2-phospho-D-glycerate | intracellular | 5.4.2.1, 5.4.2.4 | TC_RS00500 or MetaCyc_GHYU_102_MONOMER | -
2-phospho-D-glycerate hydro-lyase (phosphoenolpyruvate-forming) | H2O + phosphoenolpyruvate ⇌ 2-phospho-D-glycerate | intracellular | 4.2.1.11 | eno or MetaCyc_GHYU_906_MONOMER | -
ATP:3-phospho-D-glycerate 1-phosphotransferase | 3-phosphonato-D-glyceroyl phosphate(4-) + ADP ⇌ 3-phospho-D-glycerate + ATP | intracellular | 2.7.2.3 | TC_RS00345 or MetaCyc_GHYU_71_MONOMER | -
enzyme N6-(dihydrolipoyl)lysine:NAD+ oxidoreductase | H(+) + NADH(2-) + Enzyme N6-(lipoyl)lysine ⇌ dihydrolipoylprotein + NAD(+) | intracellular | 1.8.1.4 | lpdA or TC_RS01630 or sucB or TC_RS03450 or TC_RS03135 or pdhA or TC_RS02625 or TC_RS02630 | -
acetyl-CoA:enzyme N6-(dihydrolipoyl)lysine S-acetyltransferase | dihydrolipoylprotein + acetyl-CoA(4-) ⇌ CoA + [Dihydrolipoyllysine-residue acetyltransferase] S-acetyldihydrolipoyllysine | intracellular | 2.3.1.12 | TC_RS02630 or pdhA or TC_RS02625 or lpdA | -
R03270 | H(+) + [Dihydrolipoyllysine-residue acetyltransferase] S-acetyldihydrolipoyllysine + Thiamine diphosphate ⇌ 2-Hydroxyethyl-ThPP + Enzyme N6-(lipoyl)lysine | intracellular | 1.2.4.1 | pdhA or TC_RS02625 or TC_RS02630 or lpdA | -
pyruvate:thiamin diphosphate acetaldehydetransferase (decarboxylating) | H(+) + H(+) + pyruvate + Thiamine diphosphate ⇌ CO(2) + 2-Hydroxyethyl-ThPP | intracellular | 1.2.4.1, 2.2.1.6, 4.1.1.1 | pdhA or TC_RS02625 or TC_RS02630 or lpdA or MetaCyc_GHYU_537_MONOMER or MetaCyc_GHYU_538_MONOMER | -
GTP:oxaloacetate carboxy-lyase (adding GTP;phosphoenolpyruvate-forming) | H(+) + oxaloacetate + GTP ⇌ CO(2) + GDP(2-) + phosphoenolpyruvate | intracellular | 4.1.1.32 | TC_RS00440 or MetaCyc_GHYU_90_MONOMER | -
ITP:oxaloacetate carboxy-lyase (adding ITP; phosphoenolpyruvate-forming) | H(+) + CO(2) + phosphoenolpyruvate + IDP ⇌ ITP(3-) + oxaloacetate | intracellular | 4.1.1.32, 4.1.1.49 | TC_RS00440 | -
ATP:oxaloacetate carboxy-lyase (transphosphorylating;phosphoenolpyruvate-forming) | CO(2) + ADP + phosphoenolpyruvate ⇌ ATP + oxaloacetate | intracellular | 4.1.1.49 | TC_RS00440 | -
pyruvate:ferredoxin 2-oxidoreductase (CoA-acetylating) | H(+) + CO(2) + reduced ferredoxin + acetyl-CoA(4-) ⇌ CoA + oxidized ferredoxin + pyruvate | intracellular | 1.2.7.-, 1.2.7.1 | pdhA or TC_RS02625 or TC_RS02630 or lpdA | -
ATP:pyruvate 2-O-phosphotransferase | pyruvate + ATP ⇌ H(+) + ADP + phosphoenolpyruvate | intracellular | 2.7.1.40 | pyk or ndk or MetaCyc_GHYU_632_MONOMER | -
(S)-Lactate:NAD+ oxidoreductase | H(+) + NADH(2-) + pyruvate ⇌ (S)-lactate + NAD(+) | intracellular | 1.1.1.27 | - | -
ATP:D-fructose-6-phosphate 1-phosphotransferase | H(+) + D-fructofuranose 1,6-bisphosphate(4-) + ADP ⇌ ATP + beta-D-fructofuranose 6-phosphate(2-) | intracellular | 2.7.1.11 | TC_RS02390 | -
alpha-D-Glucose 6-phosphate ketol-isomerase | beta-D-fructofuranose 6-phosphate(2-) ⇌ alpha-D-glucose 6-phosphate(2-) | intracellular | 5.3.1.9 | TC_RS03330 or MetaCyc_GHYU_680_MONOMER | -
alpha-D-Glucose 6-phosphate ketol-isomerase | alpha-D-glucose 6-phosphate(2-) ⇌ beta-D-glucose 6-phosphate(2-) | intracellular | 5.1.3.15, 5.3.1.9 | TC_RS03330 | -
D-glucose-6-phosphate aldose-ketose-isomerase | beta-D-fructofuranose 6-phosphate(2-) ⇌ beta-D-glucose 6-phosphate(2-) | intracellular | 5.3.1.9 | TC_RS03330 or MetaCyc_GHYU_680_MONOMER | -
ATP:beta-D-glucose 6-phosphotransferase | H(+) + beta-D-glucose 6-phosphate(2-) + ADP ⇌ beta-D-glucose + ATP | intracellular | 2.7.1.1, 2.7.1.2 | - | -
D-glucose 1-epimerase | beta-D-glucose ⇌ alpha-D-glucose | intracellular | 5.1.3.3 | - | -
alpha-D-Glucose 1-phosphate 1,6-phosphomutase | alpha-D-glucose 6-phosphate(2-) ⇌ alpha-D-glucose 1-phosphate(2-) | intracellular | 5.4.2.10, 5.4.2.2, 5.4.2.5, 5.4.2.6, 5.4.2.8 | MetaCyc_GHYU_588_MONOMER | -
D-Fructose-1,6-bisphosphate 1-phosphohydrolase | H2O + D-fructofuranose 1,6-bisphosphate(4-) ⇌ beta-D-fructofuranose 6-phosphate(2-) + phosphate | intracellular | 3.1.3.11 | TC_RS02390 | -
ADP:D-fructose-6-phosphate 1-phosphotransferase | H(+) + AMP + D-fructofuranose 1,6-bisphosphate(4-) ⇌ ADP + beta-D-fructofuranose 6-phosphate(2-) | intracellular | 2.7.1.146 | TC_RS02390 | -

Genes: TC_RS02455, MetaCyc_GHYU_506_MONOMER, pdhA, TC_RS02625, TC_RS02630, lpdA, MetaCyc_GHYU_537_MONOMER, MetaCyc_GHYU_538_MONOMER, pyk, ndk, MetaCyc_GHYU_632_MONOMER, eno, MetaCyc_GHYU_906_MONOMER, TC_RS00500, MetaCyc_GHYU_102_MONOMER, gap, MetaCyc_GHYU_821_MONOMER, tpiA, MetaCyc_GHYU_627_MONOMER, TC_RS02390, TC_RS03330, MetaCyc_GHYU_680_MONOMER, TC_RS01630, sucB, TC_RS03450, TC_RS03135, TC_RS00345, MetaCyc_GHYU_71_MONOMER, TC_RS00440, MetaCyc_GHYU_90_MONOMER, MetaCyc_GHYU_588_MONOMER